One subsystem of Path2Models BMID000000142659, a genome-scale metabolic model of Escherichia coli O83:H1 (strain NRG 857C / AIEC): 4 reactions and 9 genes.
The model assigns no subsystems; reactions are grouped by the KEGG pathway of their KEGG reaction, so a group may be only a fragment of its pathway. Arrows are two-way because the pipeline did not curate directions.

- H2O + crotonoyl-CoA(4-) ⇌ (S)-3-hydroxybutanoyl-CoA(4-) in the intracellular. (S)-3-Hydroxybutanoyl-CoA hydro-lyase (EC 4.2.1.-, 4.2.1.116, 4.2.1.17, 4.2.1.55), encoded by NRG857_11850 or NRG857_19200 or MetaCyc_GI9V_4357_MONOMER. KEGG R03026.
- H2O + 4-nitrophenyl phosphate ⇌ H(+) + 4-nitrophenolate + phosphate in the intracellular. 4-Nitrophenyl phosphate phosphohydrolase (EC 3.1.3.1, 3.1.3.2, 3.1.3.41), encoded by NRG857_01785 or NRG857_04465 or NRG857_20300. KEGG R03024.
- H2O + Benzoyl phosphate ⇌ 2 H(+) + benzoate + phosphate in the intracellular. Benzoyl phosphate phosphohydrolase (EC 3.6.1.7), encoded by NRG857_04405. KEGG R01421.
- acetate + 3-hydroxy-5- oxohexanoyl-CoA ⇌ acetyl-CoA(4-) + 3-hydroxy-5-oxohexanoate in the intracellular. 3-hydroxy-5-oxohexanoyl-CoA:acetate CoA-transferase (EC 2.8.3.-, 2.8.3.8), encoded by NRG857_11270 or NRG857_11275. KEGG R07832.

Genes: NRG857_11850, NRG857_19200, MetaCyc_GI9V_4357_MONOMER, NRG857_01785, NRG857_04465, NRG857_20300, NRG857_04405, NRG857_11270, NRG857_11275

Subsystem: Aminobenzoate degradation